Generated by homology with MetaCyc database (JunGeng/Microbiota-D3): L-methionine biosynthesis I
Organism: Bifidobacterium adolescentis ATCC 15703
3 reactions and 4 genes.

1. homoserine O-succinyltransferase, EC 2.3.1.46
   L-homoserine + succinyl-CoA => CoA + O-succinyl-L-homoserine  (system)
   Genes: BAD_RS07565 [WP_011743723.1]

2. cystathionine gamma-synthase;cystathionine gamma-lyase;O-succinylhomoserine(thiol)-lyase, EC 2.5.1.48
   L-cysteine + O-succinyl-L-homoserine <=> L-cystathionine + H+ + succinate  (system)
   Genes: BAD_RS02705 [WP_011742956.1] or BAD_RS02605 [WP_113736368.1]

3. cobalamin-independent homocysteine transmethylase;cobalamin-independent methionine synthase;5-methyltetrahydropteroyltriglutamate:homocysteine S-methyltransferase;homocysteine methyltransferase, EC 2.1.1.14
   5-methyltetrahydropteroyl tri-L-glutamate + L-homocysteine <=> tetrahydropteroyl tri-L-glutamate + L-methionine  (system)
   Genes: metE [WP_011743157.1]